CG (cumbof/muODE), a genome-scale metabolic model of an organism or community that the file does not name: subsystems with one or two reactions (part 1 of 3)

PPI-HYD
1. diphosphate phosphohydrolase (rxn00001_c0), EC 3.6.1.1
   H2O + PPi => 2 Phosphate + H+  (cytosol)
   Genes: CP102272_1_939
2. Triphosphate phosphohydrolase (rxn00106_c0), EC 3.6.1.1
   H2O + Triphosphate => PPi + Phosphate + H+  (cytosol)
   Genes: CP102272_1_939

dipyrromethane cofactor biosynthesis
1. porphobilinogen:(4-[2-carboxyethyl]-3-[carboxymethyl]pyrrol-2-yl)methyltransferase (hydrolysing) (rxn00060_c0), EC 2.5.1.61
   H2O + 4 Porphobilinogen => 4 NH3 + Hydroxymethylbilane  (cytosol)
   Genes: CP102272_1_2600

NA-F0F1ATPSYN
1. ATP phosphohydrolase (protein-secreting) (rxn00062_c0), EC 7.1.2.2
   H2O + ATP => Phosphate + H+ + ADP  (cytosol)
   Genes: CP102272_1_4922 or CP102272_1_5289 or CP102272_1_5305 or CP102272_1_1935 or CP102272_1_3047 or CP102272_1_3669 or CP102272_1_3867 or CP102272_1_3913 or CP102272_1_4427 or CP102272_1_4473 or CP102272_1_4523 or CP102272_1_4525 or CP102272_1_4739 or CP102272_1_4900 or CP102272_1_4918 or CP102272_1_5247 or CP102272_1_5442 or CP102272_1_5491 or CP102272_1_654 or CP102272_1_8 or CP102272_1_914
2. Na+ F1FO ATP synthase (rxn90055_c0), EC 7.2.2.1
   Phosphate [cytosol] + H+ [cytosol] + ADP [cytosol] + 4 Na+ [extracellular space] => H2O [cytosol] + ATP [cytosol] + 4 Na+ [cytosol]
   Genes: CP102272_1_4922 or CP102272_1_5289 or CP102272_1_5305

PI-ABC-TRANS
1. ATP phosphohydrolase (protein-secreting) (rxn00062_c0), EC 7.1.2.2
   H2O + ATP => Phosphate + H+ + ADP  (cytosol)
   Genes: CP102272_1_4922 or CP102272_1_5289 or CP102272_1_5305 or CP102272_1_1935 or CP102272_1_3047 or CP102272_1_3669 or CP102272_1_3867 or CP102272_1_3913 or CP102272_1_4427 or CP102272_1_4473 or CP102272_1_4523 or CP102272_1_4525 or CP102272_1_4739 or CP102272_1_4900 or CP102272_1_4918 or CP102272_1_5247 or CP102272_1_5442 or CP102272_1_5491 or CP102272_1_654 or CP102272_1_8 or CP102272_1_914
2. phosphate-transporting ATPase (rxn05145_c0), EC 7.3.2.1
   H2O [cytosol] + ATP [cytosol] + Phosphate [extracellular space] => 2 Phosphate [cytosol] + H+ [cytosol] + ADP [cytosol]
   Genes: CP102272_1_135 or CP102272_1_4016

arsenate detoxification III (mycothiol)
1. ATP phosphohydrolase (protein-secreting) (rxn00062_c0), EC 7.1.2.2
   H2O + ATP => Phosphate + H+ + ADP  (cytosol)
   Genes: CP102272_1_4922 or CP102272_1_5289 or CP102272_1_5305 or CP102272_1_1935 or CP102272_1_3047 or CP102272_1_3669 or CP102272_1_3867 or CP102272_1_3913 or CP102272_1_4427 or CP102272_1_4473 or CP102272_1_4523 or CP102272_1_4525 or CP102272_1_4739 or CP102272_1_4900 or CP102272_1_4918 or CP102272_1_5247 or CP102272_1_5442 or CP102272_1_5491 or CP102272_1_654 or CP102272_1_8 or CP102272_1_914

arsenate detoxification II
1. ATP phosphohydrolase (protein-secreting) (rxn00062_c0), EC 7.1.2.2
   H2O + ATP => Phosphate + H+ + ADP  (cytosol)
   Genes: CP102272_1_4922 or CP102272_1_5289 or CP102272_1_5305 or CP102272_1_1935 or CP102272_1_3047 or CP102272_1_3669 or CP102272_1_3867 or CP102272_1_3913 or CP102272_1_4427 or CP102272_1_4473 or CP102272_1_4523 or CP102272_1_4525 or CP102272_1_4739 or CP102272_1_4900 or CP102272_1_4918 or CP102272_1_5247 or CP102272_1_5442 or CP102272_1_5491 or CP102272_1_654 or CP102272_1_8 or CP102272_1_914

molybdenum cofactor biosynthesis
1. ATP phosphohydrolase (protein-secreting) (rxn00062_c0), EC 7.1.2.2
   H2O + ATP => Phosphate + H+ + ADP  (cytosol)
   Genes: CP102272_1_4922 or CP102272_1_5289 or CP102272_1_5305 or CP102272_1_1935 or CP102272_1_3047 or CP102272_1_3669 or CP102272_1_3867 or CP102272_1_3913 or CP102272_1_4427 or CP102272_1_4473 or CP102272_1_4523 or CP102272_1_4525 or CP102272_1_4739 or CP102272_1_4900 or CP102272_1_4918 or CP102272_1_5247 or CP102272_1_5442 or CP102272_1_5491 or CP102272_1_654 or CP102272_1_8 or CP102272_1_914
2. ATP phosphohydrolase (molybdate-importing) (rxn05619_c0), EC 3.6.3.29, 3.A.1.8.-
   H2O [cytosol] + ATP [cytosol] + Molybdate [extracellular space] => Phosphate [cytosol] + H+ [cytosol] + ADP [cytosol] + Molybdate [cytosol]
   Genes: CP102272_1_1935 or CP102272_1_2154 or CP102272_1_3047 or CP102272_1_654

roxarsone degradation I
1. ATP phosphohydrolase (protein-secreting) (rxn00062_c0), EC 7.1.2.2
   H2O + ATP => Phosphate + H+ + ADP  (cytosol)
   Genes: CP102272_1_4922 or CP102272_1_5289 or CP102272_1_5305 or CP102272_1_1935 or CP102272_1_3047 or CP102272_1_3669 or CP102272_1_3867 or CP102272_1_3913 or CP102272_1_4427 or CP102272_1_4473 or CP102272_1_4523 or CP102272_1_4525 or CP102272_1_4739 or CP102272_1_4900 or CP102272_1_4918 or CP102272_1_5247 or CP102272_1_5442 or CP102272_1_5491 or CP102272_1_654 or CP102272_1_8 or CP102272_1_914

arsenate detoxification I
1. ATP phosphohydrolase (protein-secreting) (rxn00062_c0), EC 7.1.2.2
   H2O + ATP => Phosphate + H+ + ADP  (cytosol)
   Genes: CP102272_1_4922 or CP102272_1_5289 or CP102272_1_5305 or CP102272_1_1935 or CP102272_1_3047 or CP102272_1_3669 or CP102272_1_3867 or CP102272_1_3913 or CP102272_1_4427 or CP102272_1_4473 or CP102272_1_4523 or CP102272_1_4525 or CP102272_1_4739 or CP102272_1_4900 or CP102272_1_4918 or CP102272_1_5247 or CP102272_1_5442 or CP102272_1_5491 or CP102272_1_654 or CP102272_1_8 or CP102272_1_914
2. phosphate-transporting ATPase (rxn05145_c0), EC 7.3.2.1
   H2O [cytosol] + ATP [cytosol] + Phosphate [extracellular space] => 2 Phosphate [cytosol] + H+ [cytosol] + ADP [cytosol]
   Genes: CP102272_1_135 or CP102272_1_4016

PWY-8421
1. ATP phosphohydrolase (protein-secreting) (rxn00062_c0), EC 7.1.2.2
   H2O + ATP => Phosphate + H+ + ADP  (cytosol)
   Genes: CP102272_1_4922 or CP102272_1_5289 or CP102272_1_5305 or CP102272_1_1935 or CP102272_1_3047 or CP102272_1_3669 or CP102272_1_3867 or CP102272_1_3913 or CP102272_1_4427 or CP102272_1_4473 or CP102272_1_4523 or CP102272_1_4525 or CP102272_1_4739 or CP102272_1_4900 or CP102272_1_4918 or CP102272_1_5247 or CP102272_1_5442 or CP102272_1_5491 or CP102272_1_654 or CP102272_1_8 or CP102272_1_914

PWY-8422
1. ATP phosphohydrolase (protein-secreting) (rxn00062_c0), EC 7.1.2.2
   H2O + ATP => Phosphate + H+ + ADP  (cytosol)
   Genes: CP102272_1_4922 or CP102272_1_5289 or CP102272_1_5305 or CP102272_1_1935 or CP102272_1_3047 or CP102272_1_3669 or CP102272_1_3867 or CP102272_1_3913 or CP102272_1_4427 or CP102272_1_4473 or CP102272_1_4523 or CP102272_1_4525 or CP102272_1_4739 or CP102272_1_4900 or CP102272_1_4918 or CP102272_1_5247 or CP102272_1_5442 or CP102272_1_5491 or CP102272_1_654 or CP102272_1_8 or CP102272_1_914

PWY-8423
1. ATP phosphohydrolase (protein-secreting) (rxn00062_c0), EC 7.1.2.2
   H2O + ATP => Phosphate + H+ + ADP  (cytosol)
   Genes: CP102272_1_4922 or CP102272_1_5289 or CP102272_1_5305 or CP102272_1_1935 or CP102272_1_3047 or CP102272_1_3669 or CP102272_1_3867 or CP102272_1_3913 or CP102272_1_4427 or CP102272_1_4473 or CP102272_1_4523 or CP102272_1_4525 or CP102272_1_4739 or CP102272_1_4900 or CP102272_1_4918 or CP102272_1_5247 or CP102272_1_5442 or CP102272_1_5491 or CP102272_1_654 or CP102272_1_8 or CP102272_1_914

PWY2B4Q-9
1. ATP phosphohydrolase (protein-secreting) (rxn00062_c0), EC 7.1.2.2
   H2O + ATP => Phosphate + H+ + ADP  (cytosol)
   Genes: CP102272_1_4922 or CP102272_1_5289 or CP102272_1_5305 or CP102272_1_1935 or CP102272_1_3047 or CP102272_1_3669 or CP102272_1_3867 or CP102272_1_3913 or CP102272_1_4427 or CP102272_1_4473 or CP102272_1_4523 or CP102272_1_4525 or CP102272_1_4739 or CP102272_1_4900 or CP102272_1_4918 or CP102272_1_5247 or CP102272_1_5442 or CP102272_1_5491 or CP102272_1_654 or CP102272_1_8 or CP102272_1_914

glutathione-peroxide redox reactions
1. glutathione:NAD+ oxidoreductase (rxn00070_c0), EC 1.8.1.7
   NAD + 2 GSH <=> H+ + NADH + Oxidized glutathione  (cytosol)
   Genes: CP102272_1_123 or CP102272_1_58
2. glutathione:NADP+ oxidoreductase (rxn00086_c0), EC 1.8.1.7
   2 GSH + NADP <=> H+ + Oxidized glutathione + NADPH  (cytosol)
   Genes: CP102272_1_123 or CP102272_1_58

L-glutamine degradation II
1. L-Glutamate:NADP+ oxidoreductase (transaminating) (rxn00085_c0), EC 1.4.1.13
   H+ + NADPH + 2-Oxoglutarate + L-Glutamine => NADP + 2 L-Glutamate  (cytosol)
   Genes: (CP102272_1_1389 or CP102272_1_3076 or CP102272_1_4061 or CP102272_1_4201) and CP102272_1_3075
2. L-Glutamate:NADP+ oxidoreductase (deaminating) (rxn00184_c0), EC 1.4.1.3, 1.4.1.4
   H2O + NADP + L-Glutamate <=> H+ + NH3 + NADPH + 2-Oxoglutarate  (cytosol)
   Genes: ((CP102272_1_1389 or CP102272_1_3076 or CP102272_1_4061 or CP102272_1_4201) and (CP102272_1_1535 or CP102272_1_3075)) or CP102272_1_38

guadinomine B biosynthesis
1. Carbon-dioxide:ammonia ligase (ADP-forming,carbamate-phosphorylating) (rxn00113_c0), EC 6.3.4.16
   H2O + CO2 + NH3 + 2 ATP => Phosphate + 3 H+ + 2 ADP + Carbamoylphosphate  (cytosol)
   Genes: CP102272_1_4294
2. ATP:carbamate phosphotransferase (rxn01016_c0), EC 2.7.2.2
   ATP + Carbamate <=> ADP + Carbamoylphosphate  (cytosol)
   Genes: CP102272_1_1441 or CP102272_1_1662 or CP102272_1_3597 or CP102272_1_3990 or CP102272_1_4291 or CP102272_1_521

L-methionine degradation I (to L-homocysteine)
1. ATP:L-methionine S-adenosyltransferase (rxn00126_c0), EC 2.5.1.6
   H2O + ATP + L-Methionine => PPi + Phosphate + H+ + S-Adenosyl-L-methionine  (cytosol)
   Genes: CP102272_1_14
2. ATP:L-selenomethione S-adenosyltransferase (rxn03264_c0), EC 2.5.1.6
   H2O + ATP + Selenomethionine => PPi + Phosphate + H+ + Se-Adenosylselenomethionine  (cytosol)
   Genes: CP102272_1_14

S-adenosyl-L-methionine biosynthesis
1. ATP:L-methionine S-adenosyltransferase (rxn00126_c0), EC 2.5.1.6
   H2O + ATP + L-Methionine => PPi + Phosphate + H+ + S-Adenosyl-L-methionine  (cytosol)
   Genes: CP102272_1_14
2. ATP:L-selenomethione S-adenosyltransferase (rxn03264_c0), EC 2.5.1.6
   H2O + ATP + Selenomethionine => PPi + Phosphate + H+ + Se-Adenosylselenomethionine  (cytosol)
   Genes: CP102272_1_14

NAD biosynthesis from 2-amino-3-carboxymuconate semialdehyde
1. deamido-NAD+:ammonia ligase (AMP-forming) (rxn00138_c0), EC 6.3.5.1
   NH3 + ATP + Deamido-NAD => PPi + 2 H+ + NAD + AMP  (cytosol)
   Genes: CP102272_1_3930
2. Deamido-NAD+:L-glutamine amido-ligase (AMP-forming) (rxn00190_c0), EC 6.3.5.1
   H2O + ATP + L-Glutamine + Deamido-NAD => PPi + 2 H+ + NAD + L-Glutamate + AMP  (cytosol)
   Genes: CP102272_1_3930

NAD de novo biosynthesis IV (anaerobic)
1. deamido-NAD+:ammonia ligase (AMP-forming) (rxn00138_c0), EC 6.3.5.1
   NH3 + ATP + Deamido-NAD => PPi + 2 H+ + NAD + AMP  (cytosol)
   Genes: CP102272_1_3930
2. Deamido-NAD+:L-glutamine amido-ligase (AMP-forming) (rxn00190_c0), EC 6.3.5.1
   H2O + ATP + L-Glutamine + Deamido-NAD => PPi + 2 H+ + NAD + L-Glutamate + AMP  (cytosol)
   Genes: CP102272_1_3930

NAD de novo biosynthesis III
1. deamido-NAD+:ammonia ligase (AMP-forming) (rxn00138_c0), EC 6.3.5.1
   NH3 + ATP + Deamido-NAD => PPi + 2 H+ + NAD + AMP  (cytosol)
   Genes: CP102272_1_3930
2. Deamido-NAD+:L-glutamine amido-ligase (AMP-forming) (rxn00190_c0), EC 6.3.5.1
   H2O + ATP + L-Glutamine + Deamido-NAD => PPi + 2 H+ + NAD + L-Glutamate + AMP  (cytosol)
   Genes: CP102272_1_3930

NAD de novo biosynthesis I (from aspartate)
1. deamido-NAD+:ammonia ligase (AMP-forming) (rxn00138_c0), EC 6.3.5.1
   NH3 + ATP + Deamido-NAD => PPi + 2 H+ + NAD + AMP  (cytosol)
   Genes: CP102272_1_3930
2. Deamido-NAD+:L-glutamine amido-ligase (AMP-forming) (rxn00190_c0), EC 6.3.5.1
   H2O + ATP + L-Glutamine + Deamido-NAD => PPi + 2 H+ + NAD + L-Glutamate + AMP  (cytosol)
   Genes: CP102272_1_3930

methylglyoxal degradation VII
1. Pyruvaldehyde:NAD+ oxidoreductase (rxn00149_c0), EC 1.2.1.22
   H2O + NAD + 2-Oxopropanal => 2 H+ + Pyruvate + NADH  (cytosol)
   Genes: CP102272_1_873

L-rhamnose degradation II
1. Pyruvaldehyde:NAD+ oxidoreductase (rxn00149_c0), EC 1.2.1.22
   H2O + NAD + 2-Oxopropanal => 2 H+ + Pyruvate + NADH  (cytosol)
   Genes: CP102272_1_873
2. (S)-lactaldehyde:NAD+ oxidoreductase (rxn01053_c0), EC 1.2.1.21
   H2O + NAD + L-Lactaldehyde => 2 H+ + NADH + L-Lactate  (cytosol)
   Genes: CP102272_1_873

L-lactaldehyde degradation (aerobic)
1. Pyruvaldehyde:NAD+ oxidoreductase (rxn00149_c0), EC 1.2.1.22
   H2O + NAD + 2-Oxopropanal => 2 H+ + Pyruvate + NADH  (cytosol)
   Genes: CP102272_1_873
2. (S)-lactaldehyde:NAD+ oxidoreductase (rxn01053_c0), EC 1.2.1.21
   H2O + NAD + L-Lactaldehyde => 2 H+ + NADH + L-Lactate  (cytosol)
   Genes: CP102272_1_873

L-malate degradation II
1. (S)-malate:NAD+ oxidoreductase (decarboxylating) (rxn00159_c0), EC 1.1.1.38
   NAD + L-Malate => CO2 + Pyruvate + NADH  (cytosol)
   Genes: CP102272_1_5240 or CP102272_1_5439
2. oxaloacetate carboxy-lyase (pyruvate-forming) (rxn00162_c0), EC 1.1.1.38
   H+ + Oxaloacetate => CO2 + Pyruvate  (cytosol)
   Genes: CP102272_1_2283 or CP102272_1_5117 or CP102272_1_5240 or CP102272_1_5439 or CP102272_1_928 or CP102272_1_929

gentisate degradation II
1. (R)-Malate:NAD+ oxidoreductase (decarboxylating) (rxn00160_c0), EC 1.1.1.83
   NAD + D-Malate => CO2 + Pyruvate + NADH  (cytosol)
   Genes: CP102272_1_1542 or CP102272_1_3346

D-malate degradation
1. (R)-Malate:NAD+ oxidoreductase (decarboxylating) (rxn00160_c0), EC 1.1.1.83
   NAD + D-Malate => CO2 + Pyruvate + NADH  (cytosol)
   Genes: CP102272_1_1542 or CP102272_1_3346

2-hydroxypenta-2,4-dienoate degradation
1. acetaldehyde:NAD+ oxidoreductase (CoA-acetylating) (rxn00171_c0), EC 1.2.1.10
   NAD + CoA + Acetaldehyde <=> H+ + NADH + Acetyl-CoA  (cytosol)
   Genes: CP102272_1_22 or CP102272_1_3953
2. butanal:NAD+ oxidoreductase (CoA-acylating) (rxn00869_c0), EC 1.2.1.57
   NAD + CoA + Butanal <=> H+ + NADH + Butyryl-CoA  (cytosol)
   Genes: CP102272_1_22 or CP102272_1_3953

triethylamine degradation
1. acetaldehyde:NAD+ oxidoreductase (CoA-acetylating) (rxn00171_c0), EC 1.2.1.10
   NAD + CoA + Acetaldehyde <=> H+ + NADH + Acetyl-CoA  (cytosol)
   Genes: CP102272_1_22 or CP102272_1_3953
2. butanal:NAD+ oxidoreductase (CoA-acylating) (rxn00869_c0), EC 1.2.1.57
   NAD + CoA + Butanal <=> H+ + NADH + Butyryl-CoA  (cytosol)
   Genes: CP102272_1_22 or CP102272_1_3953

sulfoacetaldehyde degradation IV
1. acetaldehyde:NAD+ oxidoreductase (CoA-acetylating) (rxn00171_c0), EC 1.2.1.10
   NAD + CoA + Acetaldehyde <=> H+ + NADH + Acetyl-CoA  (cytosol)
   Genes: CP102272_1_22 or CP102272_1_3953
2. butanal:NAD+ oxidoreductase (CoA-acylating) (rxn00869_c0), EC 1.2.1.57
   NAD + CoA + Butanal <=> H+ + NADH + Butyryl-CoA  (cytosol)
   Genes: CP102272_1_22 or CP102272_1_3953

acetate and ATP formation from acetyl-CoA II
1. Acetate:CoA ligase (ADP-forming) (rxn00172_c0), EC 6.2.1.13
   ATP + CoA + Acetate <=> Phosphate + ADP + Acetyl-CoA  (cytosol)
   Genes: CP102272_1_887
2. Propanoate:CoA ligase (ADP-forming) (rxn00669_c0), EC 6.2.1.13
   ATP + CoA + Propionate <=> Phosphate + ADP + Propionyl-CoA  (cytosol)
   Genes: CP102272_1_887

sulfoacetaldehyde degradation I
1. acetyl-CoA:phosphate acetyltransferase (rxn00173_c0), EC 2.3.1.8
   Phosphate + Acetyl-CoA <=> CoA + Acetylphosphate  (cytosol)
2. acetyl-phosphate:sulfite S-acetyltransferase (acyl-phosphate hydrolysing, 2-oxoethyl-forming) (rxn03923_c0), EC 2.3.3.15
   Phosphate + Sulfoacetaldehyde => Acetylphosphate + Sulfite  (cytosol)
   Genes: CP102272_1_4181 or CP102272_1_4575

sulfolactate degradation II
1. acetyl-CoA:phosphate acetyltransferase (rxn00173_c0), EC 2.3.1.8
   Phosphate + Acetyl-CoA <=> CoA + Acetylphosphate  (cytosol)
2. acetyl-phosphate:sulfite S-acetyltransferase (acyl-phosphate hydrolysing, 2-oxoethyl-forming) (rxn03923_c0), EC 2.3.3.15
   Phosphate + Sulfoacetaldehyde => Acetylphosphate + Sulfite  (cytosol)
   Genes: CP102272_1_4181 or CP102272_1_4575

L-alanine degradation II (to D-lactate)
1. L-Glutamate:NAD+ oxidoreductase (deaminating) (rxn00182_c0), EC 1.4.1.3
   H2O + NAD + L-Glutamate <=> H+ + NH3 + NADH + 2-Oxoglutarate  (cytosol)
   Genes: CP102272_1_38
2. L-Alanine:2-oxoglutarate aminotransferase (rxn00191_c0), EC 2.6.1.2
   2-Oxoglutarate + L-Alanine <=> Pyruvate + L-Glutamate  (cytosol)

L-glutamate degradation I
1. L-Glutamate:NAD+ oxidoreductase (deaminating) (rxn00182_c0), EC 1.4.1.3
   H2O + NAD + L-Glutamate <=> H+ + NH3 + NADH + 2-Oxoglutarate  (cytosol)
   Genes: CP102272_1_38

L-glutamate biosynthesis II
1. L-Glutamate:NAD+ oxidoreductase (deaminating) (rxn00182_c0), EC 1.4.1.3
   H2O + NAD + L-Glutamate <=> H+ + NH3 + NADH + 2-Oxoglutarate  (cytosol)
   Genes: CP102272_1_38
2. L-Glutamate:NADP+ oxidoreductase (deaminating) (rxn00184_c0), EC 1.4.1.3, 1.4.1.4
   H2O + NADP + L-Glutamate <=> H+ + NH3 + NADPH + 2-Oxoglutarate  (cytosol)
   Genes: ((CP102272_1_1389 or CP102272_1_3076 or CP102272_1_4061 or CP102272_1_4201) and (CP102272_1_1535 or CP102272_1_3075)) or CP102272_1_38

4-aminobutanoate degradation V
1. L-Glutamate:NAD+ oxidoreductase (deaminating) (rxn00182_c0), EC 1.4.1.3
   H2O + NAD + L-Glutamate <=> H+ + NH3 + NADH + 2-Oxoglutarate  (cytosol)
   Genes: CP102272_1_38
2. Butyryl-CoA dehydrogenase (Etf complex) (rxn90001_c0), EC 1.3.1.109
   2 NADH + Crotonyl-CoA + 2 Oxidizedferredoxin => 2 NAD + Butyryl-CoA + 2 Reducedferredoxin  (cytosol)
   Genes: CP102272_1_300 or CP102272_1_301

L-glutamate degradation X
1. L-Glutamate:NAD+ oxidoreductase (deaminating) (rxn00182_c0), EC 1.4.1.3
   H2O + NAD + L-Glutamate <=> H+ + NH3 + NADH + 2-Oxoglutarate  (cytosol)
   Genes: CP102272_1_38
2. L-Glutamate:NADP+ oxidoreductase (deaminating) (rxn00184_c0), EC 1.4.1.3, 1.4.1.4
   H2O + NADP + L-Glutamate <=> H+ + NH3 + NADPH + 2-Oxoglutarate  (cytosol)
   Genes: ((CP102272_1_1389 or CP102272_1_3076 or CP102272_1_4061 or CP102272_1_4201) and (CP102272_1_1535 or CP102272_1_3075)) or CP102272_1_38

ethene biosynthesis IV (engineered)
1. L-Glutamate:NAD+ oxidoreductase (deaminating) (rxn00182_c0), EC 1.4.1.3
   H2O + NAD + L-Glutamate <=> H+ + NH3 + NADH + 2-Oxoglutarate  (cytosol)
   Genes: CP102272_1_38

L-glutamate biosynthesis III
1. L-Glutamate:NADP+ oxidoreductase (deaminating) (rxn00184_c0), EC 1.4.1.3, 1.4.1.4
   H2O + NADP + L-Glutamate <=> H+ + NH3 + NADPH + 2-Oxoglutarate  (cytosol)
   Genes: ((CP102272_1_1389 or CP102272_1_3076 or CP102272_1_4061 or CP102272_1_4201) and (CP102272_1_1535 or CP102272_1_3075)) or CP102272_1_38

L-alanine biosynthesis II
1. L-Alanine:2-oxoglutarate aminotransferase (rxn00191_c0), EC 2.6.1.2
   2-Oxoglutarate + L-Alanine <=> Pyruvate + L-Glutamate  (cytosol)

PWY-8189
1. L-Alanine:2-oxoglutarate aminotransferase (rxn00191_c0), EC 2.6.1.2
   2-Oxoglutarate + L-Alanine <=> Pyruvate + L-Glutamate  (cytosol)
2. pyruvate ferredoxin oxidoreductase (rxn05938_c0), EC 1.2.7.1
   H+ + CO2 + Acetyl-CoA + 2 Reducedferredoxin <=> Pyruvate + CoA + 2 Oxidizedferredoxin  (cytosol)

trans-4-hydroxy-L-proline degradation II
1. 2,5-dioxopentanoate:NADP+ 5-oxidoreductase (rxn00196_c0), EC 1.2.1.3
   H2O + NADP + 2,5-Dioxopentanoate <=> 2 H+ + NADPH + 2-Oxoglutarate  (cytosol)
   Genes: CP102272_1_22 or CP102272_1_2218 or CP102272_1_873

L-arabinose degradation III
1. 2,5-dioxopentanoate:NADP+ 5-oxidoreductase (rxn00196_c0), EC 1.2.1.3
   H2O + NADP + 2,5-Dioxopentanoate <=> 2 H+ + NADPH + 2-Oxoglutarate  (cytosol)
   Genes: CP102272_1_22 or CP102272_1_2218 or CP102272_1_873
2. L-Arabinonate hydro-lyase (rxn01828_c0), EC 4.2.1.25
   L-Arabinonate => H2O + 2-Dehydro-3-deoxy-L-pentonate  (cytosol)
   Genes: CP102272_1_1817 or CP102272_1_354 or CP102272_1_4576

D-galacturonate degradation II
1. 5-Dehydro-4-deoxy-D-glucarate hydro-lyase (decarboxylating) (rxn01634_c0), EC 4.2.1.41
   H+ + 5-Dehydro-4-deoxy-D-glucarate => H2O + CO2 + 2,5-Dioxopentanoate  (cytosol)
2. 2,5-dioxopentanoate:NADP+ 5-oxidoreductase (rxn00196_c0), EC 1.2.1.3
   H2O + NADP + 2,5-Dioxopentanoate <=> 2 H+ + NADPH + 2-Oxoglutarate  (cytosol)
   Genes: CP102272_1_22 or CP102272_1_2218 or CP102272_1_873

D-glucuronate degradation II
1. 5-Dehydro-4-deoxy-D-glucarate hydro-lyase (decarboxylating) (rxn01634_c0), EC 4.2.1.41
   H+ + 5-Dehydro-4-deoxy-D-glucarate => H2O + CO2 + 2,5-Dioxopentanoate  (cytosol)
2. 2,5-dioxopentanoate:NADP+ 5-oxidoreductase (rxn00196_c0), EC 1.2.1.3
   H2O + NADP + 2,5-Dioxopentanoate <=> 2 H+ + NADPH + 2-Oxoglutarate  (cytosol)
   Genes: CP102272_1_22 or CP102272_1_2218 or CP102272_1_873

L-lyxonate degradation
1. 2,5-dioxopentanoate:NADP+ 5-oxidoreductase (rxn00196_c0), EC 1.2.1.3
   H2O + NADP + 2,5-Dioxopentanoate <=> 2 H+ + NADPH + 2-Oxoglutarate  (cytosol)
   Genes: CP102272_1_22 or CP102272_1_2218 or CP102272_1_873

D-xylose degradation V
1. 2,5-dioxopentanoate:NADP+ 5-oxidoreductase (rxn00196_c0), EC 1.2.1.3
   H2O + NADP + 2,5-Dioxopentanoate <=> 2 H+ + NADPH + 2-Oxoglutarate  (cytosol)
   Genes: CP102272_1_22 or CP102272_1_2218 or CP102272_1_873
2. D-Xylonate hydro-lyase (rxn01753_c0), EC 4.2.1.82
   D-Xylonate => H2O + 2-Dehydro-3-deoxy-D-xylonate  (cytosol)
   Genes: CP102272_1_1817 or CP102272_1_354 or CP102272_1_4576

oxalate degradation IV
1. oxalate:oxygen oxidoreductase (rxn00204_c0), EC 1.2.3.4
   2 H+ + O2 + Oxalate => 2 CO2 + H2O2  (cytosol)
   Genes: CP102272_1_1860 or CP102272_1_2655 or CP102272_1_5166 or CP102272_1_5307

glycine biosynthesis III
1. L-Alanine:glyoxylate aminotransferase (rxn00272_c0), EC 2.6.1.44
   Glyoxalate + L-Alanine => Pyruvate + Glycine  (cytosol)
   Genes: CP102272_1_1570 or CP102272_1_4038 or CP102272_1_4401 or CP102272_1_4883

UDP-N-acetyl-D-galactosamine biosynthesis I
1. UDP-N-acetyl-D-glucosamine 4-epimerase (rxn00295_c0), EC 5.1.3.7
   UDP-N-acetylglucosamine <=> UDP-N-acetyl-D-galactosamine  (cytosol)
   Genes: CP102272_1_3234

teichuronic acid biosynthesis (B. subtilis 168)
1. UDP-N-acetyl-D-glucosamine 4-epimerase (rxn00295_c0), EC 5.1.3.7
   UDP-N-acetylglucosamine <=> UDP-N-acetyl-D-galactosamine  (cytosol)
   Genes: CP102272_1_3234

UDP-2,3-diacetamido-2,3-dideoxy-alpha-D-mannuronate biosynthesis
1. UDP-N-acetyl-D-glucosamine:NAD+ 6-oxidoreductase (rxn00298_c0), EC 1.1.1.136
   H2O + 2 NAD + UDP-N-acetylglucosamine <=> 3 H+ + 2 NADH + UDP-N-acetyl-D-glucosaminouronate  (cytosol)
   Genes: CP102272_1_3727

UDP-N-acetyl-alpha-D-galactosaminuronate biosynthesis
1. UDP-N-acetyl-D-glucosamine:NAD+ 6-oxidoreductase (rxn00298_c0), EC 1.1.1.136
   H2O + 2 NAD + UDP-N-acetylglucosamine <=> 3 H+ + 2 NADH + UDP-N-acetyl-D-glucosaminouronate  (cytosol)
   Genes: CP102272_1_3727

desferrioxamine E biosynthesis
1. L-lysine carboxy-lyase (cadaverine-forming) (rxn00322_c0), EC 4.1.1.18
   H+ + L-Lysine => CO2 + Cadaverine  (cytosol)

desferrioxamine B biosynthesis
1. L-lysine carboxy-lyase (cadaverine-forming) (rxn00322_c0), EC 4.1.1.18
   H+ + L-Lysine => CO2 + Cadaverine  (cytosol)

bisucaberin biosynthesis
1. L-lysine carboxy-lyase (cadaverine-forming) (rxn00322_c0), EC 4.1.1.18
   H+ + L-Lysine => CO2 + Cadaverine  (cytosol)

aminopropylcadaverine biosynthesis
1. L-lysine carboxy-lyase (cadaverine-forming) (rxn00322_c0), EC 4.1.1.18
   H+ + L-Lysine => CO2 + Cadaverine  (cytosol)

PWY0-1601
1. L-lysine carboxy-lyase (cadaverine-forming) (rxn00322_c0), EC 4.1.1.18
   H+ + L-Lysine => CO2 + Cadaverine  (cytosol)

spermidine biosynthesis II
1. ATP:L-aspartate 4-phosphotransferase (rxn00337_c0), EC 2.7.2.4
   ATP + L-Aspartate <=> ADP + 4-Phospho-L-aspartate  (cytosol)
   Genes: CP102272_1_2725 or CP102272_1_924
2. L-Aspartate-4-semialdehyde:NADP+ oxidoreductase (phosphorylating) (rxn01643_c0), EC 1.2.1.11
   Phosphate + NADP + L-Aspartate4-semialdehyde <=> H+ + NADPH + 4-Phospho-L-aspartate  (cytosol)
   Genes: CP102272_1_3004

PWY-6559-2
1. ATP:L-aspartate 4-phosphotransferase (rxn00337_c0), EC 2.7.2.4
   ATP + L-Aspartate <=> ADP + 4-Phospho-L-aspartate  (cytosol)
   Genes: CP102272_1_2725 or CP102272_1_924
2. L-Aspartate-4-semialdehyde:NADP+ oxidoreductase (phosphorylating) (rxn01643_c0), EC 1.2.1.11
   Phosphate + NADP + L-Aspartate4-semialdehyde <=> H+ + NADPH + 4-Phospho-L-aspartate  (cytosol)
   Genes: CP102272_1_3004

grixazone biosynthesis
1. ATP:L-aspartate 4-phosphotransferase (rxn00337_c0), EC 2.7.2.4
   ATP + L-Aspartate <=> ADP + 4-Phospho-L-aspartate  (cytosol)
   Genes: CP102272_1_2725 or CP102272_1_924
2. L-Aspartate-4-semialdehyde:NADP+ oxidoreductase (phosphorylating) (rxn01643_c0), EC 1.2.1.11
   Phosphate + NADP + L-Aspartate4-semialdehyde <=> H+ + NADPH + 4-Phospho-L-aspartate  (cytosol)
   Genes: CP102272_1_3004

L-methionine biosynthesis IV
1. ATP:L-aspartate 4-phosphotransferase (rxn00337_c0), EC 2.7.2.4
   ATP + L-Aspartate <=> ADP + 4-Phospho-L-aspartate  (cytosol)
   Genes: CP102272_1_2725 or CP102272_1_924
2. L-Aspartate-4-semialdehyde:NADP+ oxidoreductase (phosphorylating) (rxn01643_c0), EC 1.2.1.11
   Phosphate + NADP + L-Aspartate4-semialdehyde <=> H+ + NADPH + 4-Phospho-L-aspartate  (cytosol)
   Genes: CP102272_1_3004

platensimycin biosynthesis
1. ATP:L-aspartate 4-phosphotransferase (rxn00337_c0), EC 2.7.2.4
   ATP + L-Aspartate <=> ADP + 4-Phospho-L-aspartate  (cytosol)
   Genes: CP102272_1_2725 or CP102272_1_924
2. L-Aspartate-4-semialdehyde:NADP+ oxidoreductase (phosphorylating) (rxn01643_c0), EC 1.2.1.11
   Phosphate + NADP + L-Aspartate4-semialdehyde <=> H+ + NADPH + 4-Phospho-L-aspartate  (cytosol)
   Genes: CP102272_1_3004

cremeomycin biosynthesis
1. ATP:L-aspartate 4-phosphotransferase (rxn00337_c0), EC 2.7.2.4
   ATP + L-Aspartate <=> ADP + 4-Phospho-L-aspartate  (cytosol)
   Genes: CP102272_1_2725 or CP102272_1_924
2. L-Aspartate-4-semialdehyde:NADP+ oxidoreductase (phosphorylating) (rxn01643_c0), EC 1.2.1.11
   Phosphate + NADP + L-Aspartate4-semialdehyde <=> H+ + NADPH + 4-Phospho-L-aspartate  (cytosol)
   Genes: CP102272_1_3004

L-asparagine biosynthesis I
1. L-Aspartate:ammonia ligase (AMP-forming) (rxn00340_c0), EC 6.3.5.4
   NH3 + ATP + L-Aspartate => PPi + 2 H+ + AMP + L-Asparagine  (cytosol)
   Genes: CP102272_1_1734 or CP102272_1_3028
2. L-aspartate:L-glutamine amido-ligase (AMP-forming) (rxn00416_c0), EC 6.3.5.4
   H2O + ATP + L-Glutamine + L-Aspartate => PPi + 2 H+ + L-Glutamate + AMP + L-Asparagine  (cytosol)
   Genes: CP102272_1_3028

L-asparagine biosynthesis II
1. L-Aspartate:ammonia ligase (AMP-forming) (rxn00340_c0), EC 6.3.5.4
   NH3 + ATP + L-Aspartate => PPi + 2 H+ + AMP + L-Asparagine  (cytosol)
   Genes: CP102272_1_1734 or CP102272_1_3028

PWY-8402
1. L-Asparagine amidohydrolase (rxn00342_c0), EC 3.5.1.38, 3.5.1.1
   H2O + L-Asparagine => NH3 + L-Aspartate  (cytosol)
   Genes: CP102272_1_1718 or CP102272_1_2093

PWY-8419
1. L-Aspartate ammonia-lyase (rxn00347_c0), EC 4.3.1.1
   L-Aspartate => NH3 + Fumarate  (cytosol)
   Genes: CP102272_1_1718 or CP102272_1_2093 or CP102272_1_45 or CP102272_1_5438

PWY4
1. L-Arginine iminohydrolase (rxn00395_c0), EC 3.5.3.6
   H2O + L-Arginine => NH3 + Citrulline  (cytosol)
   Genes: CP102272_1_519

L-arginine degradation IV (arginine decarboxylase/agmatine deiminase pathway)
1. L-arginine carboxy-lyase (agmatine-forming) (rxn00405_c0), EC 4.1.1.19
   H+ + L-Arginine => CO2 + Agmatine  (cytosol)
   Genes: CP102272_1_5488
2. N-Carbamoylputrescine amidohydrolase (rxn00853_c0), EC 3.5.1.53
   H2O + 2 H+ + N-Carbamoylputrescine => CO2 + NH3 + Putrescine  (cytosol)
   Genes: CP102272_1_1538

putrescine biosynthesis I
1. L-arginine carboxy-lyase (agmatine-forming) (rxn00405_c0), EC 4.1.1.19
   H+ + L-Arginine => CO2 + Agmatine  (cytosol)
   Genes: CP102272_1_5488

putrescine biosynthesis II
1. L-arginine carboxy-lyase (agmatine-forming) (rxn00405_c0), EC 4.1.1.19
   H+ + L-Arginine => CO2 + Agmatine  (cytosol)
   Genes: CP102272_1_5488
2. N-Carbamoylputrescine amidohydrolase (rxn00853_c0), EC 3.5.1.53
   H2O + 2 H+ + N-Carbamoylputrescine => CO2 + NH3 + Putrescine  (cytosol)
   Genes: CP102272_1_1538

spermidine biosynthesis III
1. L-arginine carboxy-lyase (agmatine-forming) (rxn00405_c0), EC 4.1.1.19
   H+ + L-Arginine => CO2 + Agmatine  (cytosol)
   Genes: CP102272_1_5488

arginine dependent acid resistance
1. L-arginine carboxy-lyase (agmatine-forming) (rxn00405_c0), EC 4.1.1.19
   H+ + L-Arginine => CO2 + Agmatine  (cytosol)
   Genes: CP102272_1_5488

L-arginine degradation III (arginine decarboxylase/agmatinase pathway)
1. L-arginine carboxy-lyase (agmatine-forming) (rxn00405_c0), EC 4.1.1.19
   H+ + L-Arginine => CO2 + Agmatine  (cytosol)
   Genes: CP102272_1_5488

D-cycloserine biosynthesis
1. acetyl-CoA:L-serine O-acetyltransferase (rxn00423_c0), EC 2.3.1.30
   Acetyl-CoA + L-Serine => CoA + O-Acetyl-L-serine  (cytosol)
   Genes: CP102272_1_549

formaldehyde oxidation IV (thiol-independent)
1. Formaldehyde:NAD+ oxidoreductase (rxn00429_c0), EC 1.2.1.46
   H2O + NAD + Formaldehyde => 2 H+ + NADH + Formate  (cytosol)
   Genes: CP102272_1_873

ascorbate glutathione cycle
1. rxn02280 (rxn02280_c0), EC 1.11.1.11
   2 H+ + 2 Ascorbate radical => L-Ascorbate + Dehydroascorbate  (cytosol)
2. L-Ascorbate:hydrogen-peroxide oxidoreductase (rxn00444_c0), EC 1.11.1.11
   H2O2 + L-Ascorbate => 2 H2O + Dehydroascorbate  (cytosol)

L-tryptophan degradation II (via pyruvate)
1. L-tryptophan indole-lyase (deaminating; pyruvate-forming) (rxn00473_c0), EC 4.1.99.1
   H2O + L-Tryptophan => Pyruvate + NH3 + indol  (cytosol)
   Genes: CP102272_1_1365
2. 2-iminopropanoate deaminase (rxn44493_c0), EC 3.5.99.10
   H2O + 2-iminiopropanoate => Pyruvate + NH3  (cytosol)

L-homophenylalanine biosynthesis
1. L-Phenylalanine:2-oxoglutarate aminotransferase (rxn00493_c0), EC 2.6.1.1, 2.6.1.57, 2.6.1.27
   2-Oxoglutarate + L-Phenylalanine <=> L-Glutamate + Phenylpyruvate  (cytosol)
   Genes: CP102272_1_1540 or CP102272_1_2617 or CP102272_1_4883

pyruvate fermentation to lactate
1. (S)-Lactate:NAD+ oxidoreductase (rxn00499_c0), EC 1.1.1.27
   NAD + L-Lactate <=> H+ + Pyruvate + NADH  (cytosol)
   Genes: CP102272_1_4260
2. 3-Mercaptolactate:NAD+ oxidoreductase (rxn02228_c0), EC 1.1.1.27
   NAD + 3-Mercaptolactate <=> H+ + NADH + Mercaptopyruvate  (cytosol)
   Genes: CP102272_1_4260

4-aminobutanoate degradation I
1. Succinate-semialdehyde:NAD+ oxidoreductase (rxn00508_c0), EC 1.2.1.16
   H2O + NAD + 4-Oxobutanoate => 2 H+ + NADH + Succinate  (cytosol)
   Genes: CP102272_1_873

N-methylpyrrolidone degradation
1. Succinate-semialdehyde:NAD+ oxidoreductase (rxn00508_c0), EC 1.2.1.16
   H2O + NAD + 4-Oxobutanoate => 2 H+ + NADH + Succinate  (cytosol)
   Genes: CP102272_1_873

4-hydroxyphenylacetate degradation
1. Succinate-semialdehyde:NADP+ oxidoreductase (rxn00509_c0), EC 1.2.1.79
   H2O + NADP + 4-Oxobutanoate => 2 H+ + NADPH + Succinate  (cytosol)
   Genes: CP102272_1_873
2. 5-carboxymethyl-2-hydroxymuconic-semialdehyde:NAD+ oxidoreductase (rxn03055_c0), EC 1.2.1.60
   H2O + NAD + 5-Carboxymethyl-2-hydroxymuconic semialdehyde <=> 2 H+ + NADH + 5-Carboxymethyl-2-hydroxymuconate  (cytosol)
   Genes: CP102272_1_873

nicotine degradation I (pyridine pathway)
1. Succinate-semialdehyde:NADP+ oxidoreductase (rxn00509_c0), EC 1.2.1.79
   H2O + NADP + 4-Oxobutanoate => 2 H+ + NADPH + Succinate  (cytosol)
   Genes: CP102272_1_873

4-aminobutanoate degradation II
1. Succinate-semialdehyde:NADP+ oxidoreductase (rxn00509_c0), EC 1.2.1.79
   H2O + NADP + 4-Oxobutanoate => 2 H+ + NADPH + Succinate  (cytosol)
   Genes: CP102272_1_873

nicotine degradation II (pyrrolidine pathway)
1. Succinate-semialdehyde:NADP+ oxidoreductase (rxn00509_c0), EC 1.2.1.79
   H2O + NADP + 4-Oxobutanoate => 2 H+ + NADPH + Succinate  (cytosol)
   Genes: CP102272_1_873

jadomycin biosynthesis
1. Acetyl-CoA:carbon-dioxide ligase (ADP-forming) (rxn00533_c0), EC 6.4.1.2
   ATP + Acetyl-CoA + H2CO3 => Phosphate + H+ + ADP + Malonyl-CoA  (cytosol)
   Genes: (CP102272_1_5384 or CP102272_1_5385 or CP102272_1_925) and CP102272_1_929

glycine biosynthesis IV
1. L-threonine acetaldehyde-lyase (glycine-forming) (rxn00541_c0), EC 4.1.2.48, 4.1.2.5
   L-Threonine => Acetaldehyde + Glycine  (cytosol)
2. L-Allothreonine acetaldehyde-lyase (rxn04142_c0), EC 4.1.2.48, 4.1.2.5
   L-Allothreonine <=> Acetaldehyde + Glycine  (cytosol)

D-mannose degradation I
1. D-mannose-6-phosphate aldose-ketose-isomerase (rxn00559_c0), EC 5.3.1.8
   D-mannose-6-phosphate <=> D-fructose-6-phosphate  (cytosol)
   Genes: CP102272_1_1873
2. D-mannose-6-phosphate aldose-ketose-isomerase (rxn15270_c0), EC 5.3.1.8
   D-mannose-6-phosphate <=> 6-O-phosphonato-beta-D-fructofuranose  (cytosol)
   Genes: CP102272_1_1873

CDP-diacylglycerol biosynthesis I
1. sn-Glycerol-3-phosphate:NAD+ 2-oxidoreductase (rxn00611_c0), EC 1.1.1.94
   H+ + NADH + Glycerone-phosphate => NAD + Glycerol-3-phosphate  (cytosol)
   Genes: CP102272_1_2877
2. sn-Glycerol-3-phosphate:NADP+ 2-oxidoreductase (rxn00612_c0), EC 1.1.1.94
   H+ + NADPH + Glycerone-phosphate => NADP + Glycerol-3-phosphate  (cytosol)
   Genes: CP102272_1_2877

CDP-diacylglycerol biosynthesis III
1. sn-Glycerol-3-phosphate:NAD+ 2-oxidoreductase (rxn00611_c0), EC 1.1.1.94
   H+ + NADH + Glycerone-phosphate => NAD + Glycerol-3-phosphate  (cytosol)
   Genes: CP102272_1_2877
2. sn-Glycerol-3-phosphate:NADP+ 2-oxidoreductase (rxn00612_c0), EC 1.1.1.94
   H+ + NADPH + Glycerone-phosphate => NADP + Glycerol-3-phosphate  (cytosol)
   Genes: CP102272_1_2877

CDP-diacylglycerol biosynthesis II
1. sn-Glycerol-3-phosphate:NAD+ 2-oxidoreductase (rxn00611_c0), EC 1.1.1.94
   H+ + NADH + Glycerone-phosphate => NAD + Glycerol-3-phosphate  (cytosol)
   Genes: CP102272_1_2877
2. sn-Glycerol-3-phosphate:NADP+ 2-oxidoreductase (rxn00612_c0), EC 1.1.1.94
   H+ + NADPH + Glycerone-phosphate => NADP + Glycerol-3-phosphate  (cytosol)
   Genes: CP102272_1_2877

glycerol degradation I
1. ATP:glycerol 3-phosphotransferase (rxn00615_c0), EC 2.7.1.30
   ATP + Glycerol => H+ + ADP + Glycerol-3-phosphate  (cytosol)
   Genes: CP102272_1_1169 or CP102272_1_1902 or CP102272_1_2079

GDP-D-rhamnose biosynthesis
1. GDP-mannose 4,6-hydro-lyase (GDP-4-dehydro-6-deoxy-D-mannose-forming) (rxn00642_c0), EC 4.2.1.47
   GDP-mannose => H2O + GDP-4-dehydro-D-rhamnose  (cytosol)
   Genes: CP102272_1_4828

GDP-6-deoxy-D-talose biosynthesis
1. GDP-mannose 4,6-hydro-lyase (GDP-4-dehydro-6-deoxy-D-mannose-forming) (rxn00642_c0), EC 4.2.1.47
   GDP-mannose => H2O + GDP-4-dehydro-D-rhamnose  (cytosol)
   Genes: CP102272_1_4828

GDP-D-perosamine biosynthesis
1. GDP-mannose 4,6-hydro-lyase (GDP-4-dehydro-6-deoxy-D-mannose-forming) (rxn00642_c0), EC 4.2.1.47
   GDP-mannose => H2O + GDP-4-dehydro-D-rhamnose  (cytosol)
   Genes: CP102272_1_4828

GDP-L-colitose biosynthesis
1. GDP-mannose 4,6-hydro-lyase (GDP-4-dehydro-6-deoxy-D-mannose-forming) (rxn00642_c0), EC 4.2.1.47
   GDP-mannose => H2O + GDP-4-dehydro-D-rhamnose  (cytosol)
   Genes: CP102272_1_4828